Alanine, aspartate and glutamate metabolism in Streptococcus pyogenes M1 476
Subsystem of Path2Models BMID000000142726, a genome-scale metabolic model of Streptococcus pyogenes M1 476. It holds 19 reactions and 14 genes.
The model assigns no subsystems; reactions are grouped by the KEGG pathway of their KEGG reaction, so a group may be only a fragment of its pathway. Arrows are two-way because the pipeline did not curate directions.

1. 5-phosphoribosylamine:diphosphate phospho-alpha-D-ribosyltransferase (glutamate-amidating) (MNXR55597_i), EC 2.4.2.14
   H2O + L-glutamine zwitterion + 5-phosphoribosyl diphosphate ⇌ diphosphate(3-) + 5-phosphonato-D-ribosylaminium(1-) + L-glutamate  (intracellular)
   Genes: M1GAS476_0045

2. hydrogen-carbonate:L-glutamine amido-ligase (ADP-forming, carbamate-phosphorylating) (MNXR33037_i), EC 6.3.5.5
   H2O + 2 ATP + L-glutamine zwitterion + bicarbonate ⇌ 2 H(+) + carbamoyl phosphate(2-) + 2 ADP + L-glutamate + phosphate  (intracellular)
   Genes: M1GAS476_0701 or M1GAS476_0703

3. carbamoyl-phosphate:L-aspartate carbamoyltransferase (MNXR856_i), EC 2.1.3.2
   H(+) + N-carbamoyl-L-aspartate(2-) + phosphate ⇌ carbamoyl phosphate(2-) + L-aspartate(1-)  (intracellular)
   Genes: M1GAS476_0700

4. IMP:L-aspartate ligase (GDP-forming) (MNXR54990_i), EC 6.3.4.4
   H(+) + IMP(2-) + L-aspartate(1-) + GTP ⇌ 2 H(+) + GDP(2-) + N(6)-(1,2-dicarboxylatoethyl)-AMP(4-) + phosphate  (intracellular)
   Genes: M1GAS476_0175

5. N6-(1,2-dicarboxyethyl)AMP AMP-lyase (fumarate-forming) (MNXR514_i), EC 4.3.2.2
   AMP + fumarate(2-) ⇌ N(6)-(1,2-dicarboxylatoethyl)-AMP(4-)  (intracellular)
   Genes: M1GAS476_0056

6. L-aspartate:ammonia ligase (AMP-forming) (MNXR844_i), EC 6.3.1.1, 6.3.5.4
   H(+) + diphosphate(3-) + AMP + L-asparagine zwitterion ⇌ NH4(+) + ATP + L-aspartate(1-)  (intracellular)
   Genes: M1GAS476_1333 or M1GAS476_1594

7. L-Asparagine amidohydrolase (MNXR842_i), EC 3.5.1.1, 3.5.1.38, 3.5.5.4
   NH4(+) + L-aspartate(1-) ⇌ L-asparagine zwitterion + H2O  (intracellular)
   Genes: M1GAS476_1594 or M1GAS476_1333

8. L-aspartate:L-glutamine amido-ligase (AMP-forming) (MNXR33036_i), EC 6.3.5.4
   H2O + ATP + L-glutamine zwitterion + L-aspartate(1-) ⇌ H(+) + diphosphate(3-) + AMP + L-asparagine zwitterion + L-glutamate  (intracellular)
   Genes: M1GAS476_1333 or M1GAS476_1594

9. L-Alanine:2-oxoglutarate aminotransferase (MNXR32635_i), EC 2.6.1.2
   pyruvate + L-glutamate ⇌ 2-oxoglutarate + L-alanine zwitterion  (intracellular)
   Genes: M1GAS476_1591

10. L-Aspartate:2-oxoglutarate aminotransferase (MNXR32641_i), EC 2.6.1.1
   oxaloacetate + L-glutamate ⇌ 2-oxoglutarate + L-aspartate(1-)  (intracellular)
   Genes: M1GAS476_1591

11. L-alanine:oxaloacetate aminotransferase (MNXR14595_i), EC 2.6.1.12
   pyruvate + L-aspartate(1-) ⇌ L-alanine zwitterion + oxaloacetate  (intracellular)
   Genes: M1GAS476_1591

12. L-Alanine:glyoxylate aminotransferase (MNXR574_i), EC 2.6.1.44
   pyruvate + glycine ⇌ L-alanine zwitterion + glyoxylate  (intracellular)
   Genes: M1GAS476_1591

13. L-Alanine:NAD+ oxidoreductase (deaminating) (MNXR621_i), EC 1.4.1.1
   H2O + L-alanine zwitterion + NAD(+) ⇌ H(+) + NADH(2-) + NH4(+) + pyruvate  (intracellular)
   Genes: M1GAS476_1591

14. Succinate-semialdehyde:NAD+ oxidoreductase (MNXR4909_i), EC 1.2.1.16, 1.2.1.24
   2 H(+) + NADH(2-) + succinate(2-) ⇌ 4-oxobutanoate + H2O + NAD(+)  (intracellular)
   Genes: M1GAS476_0850

15. Succinate-semialdehyde:NADP+ oxidoreductase (MNXR4910_i), EC 1.2.1.16, 1.2.1.79
   2 H(+) + succinate(2-) + NADPH ⇌ 4-oxobutanoate + H2O + NADP(+)  (intracellular)
   Genes: M1GAS476_0850

16. L-Glutamate:ammonia ligase (ADP-forming) (MNXR32767_i), EC 6.3.1.2
   H(+) + L-glutamine zwitterion + ADP + phosphate ⇌ NH4(+) + ATP + L-glutamate  (intracellular)
   Genes: M1GAS476_1675

17. L-glutamine:D-fructose-6-phosphate isomerase (deaminating) (MNXR37162_i), EC 2.6.1.16
   L-glutamine zwitterion + beta-D-fructofuranose 6-phosphate(2-) ⇌ 2-ammonio-2-deoxy-D-glucopyranose 6-phosphate(1-) + L-glutamate  (intracellular)
   Genes: M1GAS476_1041 or M1GAS476_1202

18. L-Glutamine amidohydrolase (MNXR32746_i), EC 1.4.1.13, 1.4.7.1, 3.5.1.2, 3.5.1.38, 4.3.3.6, 6.3.5.4, 6.3.5.5
   H2O + L-glutamine zwitterion ⇌ NH4(+) + L-glutamate  (intracellular)
   Genes: M1GAS476_1675

19. Carbon-dioxide:ammonia ligase (ADP-forming,carbamate-phosphorylating) (MNXR6370_i), EC 6.3.4.16
   3 H(+) + carbamoyl phosphate(2-) + 2 ADP + phosphate ⇌ CO(2) + NH4(+) + H2O + 2 ATP  (intracellular)
   Genes: M1GAS476_1334